Dioxin degradation in Ralstonia pickettii (strain 12J)
Subsystem of Path2Models BMID000000141919, a genome-scale metabolic model of Ralstonia pickettii (strain 12J). It holds 5 reactions and 20 genes.
The model assigns no subsystems; reactions are grouped by the KEGG pathway of their KEGG reaction, so a group may be only a fragment of its pathway. Arrows are two-way because the pipeline did not curate directions.

1. acetaldehyde:NAD+ oxidoreductase (CoA-acetylating) (MNXR353_i), EC 1.2.1.10
   H(+) + NADH(2-) + acetyl-CoA(4-) ⇌ CoA + acetaldehyde + NAD(+)  (intracellular)
   Genes: Rpic_4618 or MetaCyc_GH94_4509_MONOMER or MetaCyc_GH94_4564_MONOMER or MetaCyc_GH94_4681_MONOMER or MetaCyc_GH94_1356_MONOMER or MetaCyc_GH94_2534_MONOMER or MetaCyc_GH94_2603_MONOMER

2. 4-hydroxy-2-oxopentanoate pyruvate-lyase (acetaldehyde-forming) (MNXR2997_i), EC 4.1.3.39
   pyruvate + acetaldehyde ⇌ 4-hydroxy-2-oxopentanoate  (intracellular)
   Genes: Rpic_4617 or MetaCyc_GH94_4680_MONOMER

3. R02601 (MNXR3976_i), EC 4.2.1.-, 4.2.1.80
   H2O + 2-Hydroxy-2,4-pentadienoate ⇌ 4-hydroxy-2-oxopentanoate  (intracellular)
   Genes: Rpic_4620 or MetaCyc_GH94_4683_MONOMER

4. R03966 (MNXR59574_i), EC 5.3.2.-, 5.3.2.6
   (3E)-2-oxohex-3-enedioate ⇌ (3E)-2-oxohex-3-enedioate  (intracellular)
   Genes: Rpic_0753 or Rpic_4616 or Rpic_4924 or MetaCyc_GH94_4679_MONOMER or MetaCyc_GH94_4987_MONOMER or MetaCyc_GH94_757_MONOMER

5. 4-Oxalocrotonate carboxy-lyase (MNXR59375_i), EC 4.1.1.77
   H(+) + (3E)-2-oxohex-3-enedioate ⇌ CO(2) + 2-Hydroxy-2,4-pentadienoate  (intracellular)
   Genes: Rpic_4619 or MetaCyc_GH94_1979_MONOMER or MetaCyc_GH94_4682_MONOMER or MetaCyc_GH94_4683_MONOMER

Genes: Rpic_4617, MetaCyc_GH94_4680_MONOMER, Rpic_4620, MetaCyc_GH94_4683_MONOMER, Rpic_0753, Rpic_4616, Rpic_4924, MetaCyc_GH94_4679_MONOMER, MetaCyc_GH94_4987_MONOMER, MetaCyc_GH94_757_MONOMER, Rpic_4619, MetaCyc_GH94_1979_MONOMER, MetaCyc_GH94_4682_MONOMER, Rpic_4618, MetaCyc_GH94_4509_MONOMER, MetaCyc_GH94_4564_MONOMER, MetaCyc_GH94_4681_MONOMER, MetaCyc_GH94_1356_MONOMER, MetaCyc_GH94_2534_MONOMER, MetaCyc_GH94_2603_MONOMER